# Sulfur cycle - Azospirillum brasilense Az39
KEGG pathway abq01320
Organism: Azospirillum brasilense Az39 (Prokaryotes > Bacteria > Alphaproteobacteria > Azospirillum)
Genes are placed on KEGG's reference pathway by orthology. The organism may not use every step.
Class: Pathway map

Assimilatory sulfate reduction, sulfate => H2S (module M00176, partly present):
(1) Sulfate => Adenylyl sulfate. ATP + Sulfate <=> Diphosphate + Adenylyl sulfate (R00529, EC 2.7.7.4). Catalysed by bifunctional enzyme CysN/CysC: ABAZ39_06030, ABAZ39_33425; sulfate adenylyltransferase subunit 2: ABAZ39_06025, ABAZ39_33430.
(2) Adenylyl sulfate => 3'-Phosphoadenylyl sulfate. ATP + Adenylyl sulfate <=> ADP + 3'-Phosphoadenylyl sulfate (R00509, EC 2.7.1.25). Catalysed by bifunctional enzyme CysN/CysC: ABAZ39_06030, ABAZ39_33425.
(3) 3'-Phosphoadenylyl sulfate => Sulfite. Thioredoxin + 3'-Phosphoadenylyl sulfate <=> Thioredoxin disulfide + Sulfite + Adenosine 3',5'-bisphosphate (R02021, EC 1.8.4.8). Catalysed by phosphoadenosine phosphosulfate reductase: ABAZ39_06020.
(4) Sulfite => Hydrogen sulfide. Hydrogen sulfide + 3 NADP+ + 3 H2O <=> Sulfite + 3 NADPH + 3 H+ (R00858, EC 1.8.1.2). Catalysed by sulfite reductase (NADPH) hemoprotein beta-component: ABAZ39_06000.

Further reactions:
  Thiosulfate => Sulfate. Thiosulfate + 5 H2O + 8 Ferricytochrome c <=> 2 Sulfate + 8 Ferrocytochrome c + 10 H+ (R10151). Catalysed by sulfur-oxidizing protein SoxY: ABAZ39_02350, ABAZ39_25510.
  Hydrogen sulfide => L-Cysteine. O-Acetyl-L-serine + Hydrogen sulfide <=> L-Cysteine + Acetate (R00897, EC 2.5.1.47). Catalysed by cysteine synthase: ABAZ39_00180, ABAZ39_06600, ABAZ39_30045.
  Links Tetrathionate and Thiosulfate. Tetrathionate + 2 e- <=> 2 Thiosulfate (R10150). Catalysed by tetrathionate reductase subunit A: ABAZ39_23210; tetrathionate reductase subunit B: ABAZ39_23200; tetrathionate reductase subunit C: ABAZ39_23205.

Modules complete in this genome:
  Cysteine biosynthesis, serine => cysteine (M00021)
